One subsystem of Path2Models BMID000000142337, a genome-scale metabolic model of Pectobacterium carotovorum subsp. carotovorum PCC21: 1 reaction and 5 genes.
The model assigns no subsystems; reactions are grouped by the KEGG pathway of their KEGG reaction, so a group may be only a fragment of its pathway. Arrows are two-way because the pipeline did not curate directions.

1. sedoheptulose-7-phosphate:D-glyceraldehyde-3-phosphate glycolaldehydetransferase, EC 2.2.1.-, 2.2.1.1
   sedoheptulose 7-phosphate(2-) + 1-deoxy-1-imino-D-erythrose 4-phosphate ⇌ 3-amino-3-deoxy-D-fructose 6-phosphate + D-ribose 5-phosphate  (intracellular)
   Genes: PCC21_007660 or PCC21_021970 or PCC21_021980 or PCC21_024690 or PCC21_024700

Genes: PCC21_007660, PCC21_021970, PCC21_021980, PCC21_024690, PCC21_024700

Subsystem: Biosynthesis of ansamycins